One subsystem of SRR9220802.asm1 (Gibbons-Lab/2021_microbiome_course_data), a genome-scale metabolic model of an organism or community that the file does not name: 4 reactions and 3 genes.
The model file names no subsystems; reactions are grouped by the subsystem or pathway that their identifiers have in BiGG, VMH, KEGG or MetaCyc, so a group may be only a fragment of its pathway.

- L 2 Aminoadipate 6 semialdehyde + H2O + NAD+ -> L 2 Aminoadipate + 2 H+ + NADH in the cytosol. L-aminoadipate-semialdehyde dehydrogenase (NADH) (EC 1.2.1.31), no gene assigned.
- 2 Oxoadipate + L-Glutamate <-> L 2 Aminoadipate + 2-Oxoglutarate in the cytosol. 2 aminoadipate transaminase (EC 2.6.1.39), encoded by k141_16_129 or k141_21_214.
- ATP + CoA + Glutarate -> ADP + Glutaryl-CoA mitochondria + Phosphate in the cytosol. Glutaryl-CoA synthetase (EC 6.2.1.6), encoded by k141_16_100.
- S-Glutaryldihydrolipoamide + CoA <-> Dihydrolipoamide + Glutaryl-CoA mitochondria in the cytosol. Glutaryl CoAdihydrolipoamide S succinyltransferase (EC 2.3.1.61), no gene assigned.

Genes: k141_16_129, k141_21_214, k141_16_100

Subsystem: Lysine metabolism